One subsystem of Gut microbiome atlas model msp_0835, a genome-scale metabolic model of Clostridiales bacterium 41 21 two genomes (metagenomic species pangenome msp_0835): 4 reactions.
The model file names no subsystems; reactions are grouped by the subsystem or pathway that their identifiers have in BiGG, VMH, KEGG or MetaCyc, so a group may be only a fragment of its pathway.

1. 3'-Phospho-5'-adenylyl sulfate 3'(2')-phosphohydrolase, EC 3.1.3.7
   H2O + 3-phosphoadenylylsulfate => Phosphate + H+ + APS  (cytosol)

2. Sulfur:oxygen oxidoreductase, EC 1.13.11.18
   H2O + O2 + S => H+ + Sulfite  (cytosol)

3. Sulfite:oxygen oxidoreductase, EC 1.8.3.1
   H2O + O2 + Sulfite => H2O2 + Sulfate + H+  (cytosol)

4. hydrogen-sulfide:NADP+ oxidoreductase, EC 1.8.1.2, 1.8.2.2
   3 NADPH + 4 H+ + Sulfite => 3 H2O + 3 NADP + H2S  (cytosol)

Subsystem: Sulfur metabolism